# Carbon metabolism - Halobacterium litoreum
KEGG pathway hlu01200
Organism: Halobacterium litoreum (Prokaryotes > Archaea > Methanobacteriota > Halobacterium)
Projected from a reference pathway through KEGG orthologs, so not all of it need apply to this organism.
Class: Pathway map

[Citrate cycle (TCA cycle, Krebs cycle) (module M00009, complete in this genome)]
1) Acetyl-CoA + Oxaloacetate <=> Citrate. Citrate + CoA <=> Acetyl-CoA + H2O + Oxaloacetate (R00351, EC 2.3.3.1, 2.3.3.5). Catalysed by citrate synthase: LT972_00965, LT972_04220.
2) Citrate => Isocitrate. Citrate <=> cis-Aconitate + H2O (R01325, EC 4.2.1.3). Catalysed by aconitate hydratase: LT972_13035. Then: Isocitrate <=> cis-Aconitate + H2O (R01900, EC 4.2.1.3). Catalysed by aconitate hydratase: LT972_13035. Alternatively: Citrate <=> Isocitrate (R01324, EC 4.2.1.3). Catalysed by aconitate hydratase: LT972_13035.
3) Isocitrate => 2-Oxoglutarate. Isocitrate + NADP+ <=> Oxalosuccinate + NADPH + H+ (R01899, EC 1.1.1.42). Catalysed by isocitrate dehydrogenase: icd (LT972_02070). Then: Oxalosuccinate <=> 2-Oxoglutarate + CO2 (R00268, EC 1.1.1.42). Catalysed by isocitrate dehydrogenase: icd. Alternatively: Isocitrate + NADP+ <=> 2-Oxoglutarate + CO2 + NADPH + H+ (R00267, EC 1.1.1.42). Catalysed by isocitrate dehydrogenase: icd.
4) 2-Oxoglutarate + Enzyme N6-(lipoyl)lysine => [Dihydrolipoyllysine-residue succinyltransferase] S-succinyldihydrolipoyllysine. Reaction R00621 then R03316 or R01700. No gene is listed for this step.
5) [Dihydrolipoyllysine-residue succinyltransferase] S-succinyldihydrolipoyllysine => Succinyl-CoA + Enzyme N6-(dihydrolipoyl)lysine. Reaction R02570. No gene is listed for this step.
6) Enzyme N6-(dihydrolipoyl)lysine => Enzyme N6-(lipoyl)lysine. Enzyme N6-(dihydrolipoyl)lysine + NAD+ <=> Enzyme N6-(lipoyl)lysine + NADH + H+ (R07618, EC 1.8.1.4). Catalysed by dihydrolipoyl dehydrogenase: lpdA (LT972_12110), lpdA (LT972_13445).
Alternative to steps 4-5: 2-Oxoglutarate <=> Succinyl-CoA. 2 Reduced ferredoxin + Succinyl-CoA + CO2 + 2 H+ <=> 2 Oxidized ferredoxin + 2-Oxoglutarate + CoA (R01197, EC 1.2.7.11, 1.2.7.3). Catalysed by 2-oxoglutarate/2-oxoacid ferredoxin oxidoreductase subunit alpha: LT972_10435; 2-oxoglutarate/2-oxoacid ferredoxin oxidoreductase subunit beta: LT972_10440.
7) Succinyl-CoA <=> Succinate. ATP + Succinate + CoA <=> ADP + Orthophosphate + Succinyl-CoA (R00405, EC 6.2.1.5). Catalysed by succinyl-CoA synthetase alpha subunit: sucD (LT972_03590); succinyl-CoA synthetase beta subunit: sucC (LT972_03595).
8) Succinate <=> Fumarate. Quinone + Succinate <=> Hydroquinone + Fumarate (R02164, EC 1.3.5.1). Catalysed by succinate dehydrogenase flavoprotein subunit: LT972_05755; succinate dehydrogenase iron-sulfur subunit: LT972_05760; succinate dehydrogenase cytochrome b subunit: sdhC (LT972_05770); succinate dehydrogenase membrane anchor subunit: LT972_05765.
9) Fumarate <=> (S)-Malate. (S)-Malate <=> Fumarate + H2O (R01082, EC 4.2.1.2). Catalysed by fumarate hydratase, class II: LT972_06225.
10) (S)-Malate <=> Oxaloacetate. (S)-Malate + NAD+ <=> Oxaloacetate + NADH + H+ (R00342, EC 1.1.1.37). Catalysed by malate dehydrogenase: mdh (LT972_14560).

[Glycolysis, core module involving three-carbon compounds (module M00002, complete in this genome)]
1) Glycerone phosphate <=> D-Glyceraldehyde 3-phosphate. D-Glyceraldehyde 3-phosphate <=> Glycerone phosphate (R01015, EC 5.3.1.1). Catalysed by triosephosphate isomerase (TIM): tpiA (LT972_07110).
2) D-Glyceraldehyde 3-phosphate <=> 3-Phospho-D-glyceroyl phosphate. D-Glyceraldehyde 3-phosphate + Orthophosphate + NAD+ <=> 3-Phospho-D-glyceroyl phosphate + NADH + H+ (R01061, EC 1.2.1.59). Catalysed by glyceraldehyde-3-phosphate dehydrogenase (NAD(P)+) (phosphorylating): LT972_12455. Alternatively: D-Glyceraldehyde 3-phosphate + Orthophosphate + NADP+ <=> 3-Phospho-D-glyceroyl phosphate + NADPH + H+ (R01063, EC 1.2.1.59). Catalysed by glyceraldehyde-3-phosphate dehydrogenase (NAD(P)+) (phosphorylating): LT972_12455.
3) 3-Phospho-D-glyceroyl phosphate <=> 3-Phospho-D-glycerate. ATP + 3-Phospho-D-glycerate <=> ADP + 3-Phospho-D-glyceroyl phosphate (R01512, EC 2.7.2.3). Catalysed by phosphoglycerate kinase: pgk (LT972_05320).
4) 3-Phospho-D-glycerate <=> 2-Phospho-D-glycerate. 2-Phospho-D-glycerate <=> 3-Phospho-D-glycerate (R01518, EC 5.4.2.12). Catalysed by 2,3-bisphosphoglycerate-independent phosphoglycerate mutase: gpmI (LT972_01955).
5) 2-Phospho-D-glycerate <=> Phosphoenolpyruvate. 2-Phospho-D-glycerate <=> Phosphoenolpyruvate + H2O (R00658, EC 4.2.1.11). Catalysed by enolase 1/2/3: eno (LT972_04650).
6) Phosphoenolpyruvate => Pyruvate. ATP + Pyruvate <=> ADP + Phosphoenolpyruvate (R00200, EC 2.7.1.40). Catalysed by pyruvate kinase: pyk (LT972_11170).

[Glyoxylate cycle (module M00012, complete in this genome)]
1) Acetyl-CoA + Oxaloacetate <=> Citrate. Reaction R00351 (LT972_00965, LT972_04220), as in step 1 of module M00009.
2) Citrate => cis-Aconitate. Reaction R01325 (LT972_13035), as in step 2 of module M00009.
3) cis-Aconitate => Isocitrate. Reaction R01900 (LT972_13035), as in step 2 of module M00009.
4) Isocitrate => Glyoxylate. Isocitrate <=> Succinate + Glyoxylate (R00479, EC 4.1.3.1). Catalysed by isocitrate/methylisocitrate lyase: aceA (LT972_01035).
5) Acetyl-CoA + Glyoxylate => (S)-Malate. L-Malyl-CoA <=> Acetyl-CoA + Glyoxylate (R00473, EC 4.1.3.24). Catalysed by bifunctional (S)-malyl-CoA lyase/thioesterase: LT972_01030. Then: L-Malyl-CoA + H2O <=> (S)-Malate + CoA (R10612, EC 3.1.2.30). Catalysed by bifunctional (S)-malyl-CoA lyase/thioesterase: LT972_01030.
6) (S)-Malate <=> Oxaloacetate. Reaction R00342 (mdh), as in step 10 of module M00009.

[Glycine cleavage system (module M00621, complete in this genome)]
1) Glycine + Lipoylprotein <=> [Protein]-S8-aminomethyldihydrolipoyllysine + CO2 (R03425, EC 1.4.4.2). Catalysed by glycine cleavage system P protein (glycine dehydrogenase) subunit 1: gcvPA (LT972_03520); glycine cleavage system P protein (glycine dehydrogenase) subunit 2: gcvPB (LT972_03525).
2) [Protein]-S8-aminomethyldihydrolipoyllysine + Tetrahydrofolate <=> Dihydrolipoylprotein + 5,10-Methylenetetrahydrofolate + Ammonia (R04125, EC 2.1.2.10). Catalysed by glycine cleavage system T protein (aminomethyltransferase): gcvT (LT972_03510), LT972_12655.
3) Dihydrolipoylprotein => Lipoylprotein. Dihydrolipoylprotein + NAD+ <=> Lipoylprotein + NADH + H+ (R03815, EC 1.8.1.4). Catalysed by dihydrolipoyl dehydrogenase: lpdA.
4) From the substrate of step 2: Glycine + Tetrahydrofolate => Ammonia + 5,10-Methylenetetrahydrofolate. Glycine + Tetrahydrofolate + NAD+ <=> 5,10-Methylenetetrahydrofolate + Ammonia + CO2 + NADH + H+ (R01221, EC 1.4.1.27). Catalysed by glycine cleavage system P protein (glycine dehydrogenase) subunit 1: gcvPA; glycine cleavage system P protein (glycine dehydrogenase) subunit 2: gcvPB; dihydrolipoyl dehydrogenase: lpdA; glycine cleavage system T protein (aminomethyltransferase): gcvT, LT972_12655; glycine cleavage system H protein: gcvH (LT972_03515).

[Propanoyl-CoA metabolism, propanoyl-CoA => succinyl-CoA (module M00741, complete in this genome)]
1) Propanoyl-CoA => (S)-Methylmalonyl-CoA. ATP + Propanoyl-CoA + HCO3- <=> ADP + Orthophosphate + (S)-Methylmalonyl-CoA (R01859, EC 6.4.1.3). Catalysed by acetyl-CoA/propionyl-CoA/long-chain acyl-CoA carboxylase, biotin carboxylase, biotin carboxyl carrier protein: LT972_03630; acetyl-CoA/propionyl-CoA carboxylase carboxyl transferase subunit: LT972_03620; acetyl-CoA/propionyl-CoA carboxylase, PccX subunit: LT972_03625.
2) (S)-Methylmalonyl-CoA => (R)-Methylmalonyl-CoA. (R)-Methylmalonyl-CoA <=> (S)-Methylmalonyl-CoA (R02765, EC 5.1.99.1). Catalysed by methylmalonyl-CoA/ethylmalonyl-CoA epimerase: mce (LT972_10420), LT972_12140.
3) (R)-Methylmalonyl-CoA <=> Succinyl-CoA (R00833, EC 5.4.99.2). Catalysed by methylmalonyl-CoA mutase, N-terminal domain: LT972_09360, LT972_10410; methylmalonyl-CoA mutase, C-terminal domain: LT972_09260.

[Cysteine biosynthesis, serine => cysteine (module M00021, complete in this genome)]
1) L-Serine => O-Acetyl-L-serine. L-Serine + Acetyl-CoA <=> O-Acetyl-L-serine + CoA (R00586, EC 2.3.1.30). Catalysed by serine O-acetyltransferase: cysE (LT972_04000).
2) O-Acetyl-L-serine + Hydrogen sulfide => L-Cysteine. O-Acetyl-L-serine + Hydrogen sulfide <=> L-Cysteine + Acetate (R00897, EC 2.5.1.47). Catalysed by cysteine synthase: LT972_05725, LT972_09715.

[Dicarboxylate-hydroxybutyrate cycle (module M00374, partly present)]
1) Acetyl-CoA <=> Pyruvate. 2 Reduced ferredoxin + Acetyl-CoA + CO2 + 2 H+ <=> 2 Oxidized ferredoxin + Pyruvate + CoA (R01196, EC 1.2.7.1, 1.2.7.11). Catalysed by pyruvate ferredoxin oxidoreductase alpha subunit: LT972_04735; pyruvate ferredoxin oxidoreductase beta subunit: LT972_04740; 2-oxoglutarate/2-oxoacid ferredoxin oxidoreductase subunit alpha: LT972_10435; 2-oxoglutarate/2-oxoacid ferredoxin oxidoreductase subunit beta: LT972_10440.
2) Pyruvate => Phosphoenolpyruvate. ATP + Pyruvate + H2O <=> AMP + Phosphoenolpyruvate + Orthophosphate (R00199, EC 2.7.9.2). Catalysed by pyruvate, water dikinase: ppsA (LT972_11130).
3) Phosphoenolpyruvate => Oxaloacetate. Orthophosphate + Oxaloacetate <=> H2O + Phosphoenolpyruvate + CO2 (R00345, EC 4.1.1.31). Catalysed by phosphoenolpyruvate carboxylase: LT972_08730.
4) Oxaloacetate <=> (S)-Malate. Reaction R00342 (mdh), as in step 10 of module M00009.
5) (S)-Malate <=> Fumarate. Reaction R01082 (LT972_06225), as in step 9 of module M00009.
6) Fumarate <=> Succinate. Reaction R02164 (LT972_05755, LT972_05760, sdhC, LT972_05765), as in step 8 of module M00009.
7) Succinate <=> Succinyl-CoA. Reaction R00405 (sucD, sucC), as in step 7 of module M00009.
8) Succinyl-CoA => Succinate semialdehyde. Reaction R09280. No gene is listed for this step.
9) Succinate semialdehyde <=> 4-Hydroxybutanoic acid. Reaction R09281. No gene is listed for this step.
10) 4-Hydroxybutanoic acid => 4-Hydroxybutyryl-CoA. Reaction R09279. No gene is listed for this step.
11) 4-Hydroxybutyryl-CoA <=> Crotonoyl-CoA. Reaction R10782. No gene is listed for this step.
12) Crotonoyl-CoA <=> (S)-3-Hydroxybutanoyl-CoA. (S)-3-Hydroxybutanoyl-CoA <=> Crotonoyl-CoA + H2O (R03026, EC 4.2.1.150, 4.2.1.17). Catalysed by short-chain-enoyl-CoA hydratase: LT972_10670; enoyl-CoA hydratase / 3-hydroxyacyl-CoA dehydrogenase: LT972_05830.
13) (S)-3-Hydroxybutanoyl-CoA <=> Acetoacetyl-CoA. (S)-3-Hydroxybutanoyl-CoA + NAD+ <=> Acetoacetyl-CoA + NADH + H+ (R01975, EC 1.1.1.35). Catalysed by enoyl-CoA hydratase / 3-hydroxyacyl-CoA dehydrogenase: LT972_05830.
14) Acetoacetyl-CoA <=> Acetyl-CoA. 2 Acetyl-CoA <=> CoA + Acetoacetyl-CoA (R00238, EC 2.3.1.9). Catalysed by acetyl-CoA C-acetyltransferase: LT972_04880, LT972_07730, LT972_08930, LT972_09240.

[Glycolysis (Embden-Meyerhof pathway), glucose => pyruvate (module M00001, partly present)]
1) alpha-D-Glucose => alpha-D-Glucose 6-phosphate. ATP + alpha-D-Glucose <=> ADP + alpha-D-Glucose 6-phosphate (R01786, EC 2.7.1.2). Catalysed by glucokinase: LT972_12700.
2) alpha-D-Glucose 6-phosphate <=> D-Fructose 6-phosphate (R13199, EC 5.3.1.9). Catalysed by glucose-6-phosphate isomerase: LT972_01480.
3) D-Fructose 6-phosphate => D-Fructose 1,6-bisphosphate. Reaction R00756 or R05805. No gene is listed for this step.
4) D-Fructose 1,6-bisphosphate <=> Glycerone phosphate + D-Glyceraldehyde 3-phosphate (R01068, EC 4.1.2.13). Catalysed by fructose-bisphosphate aldolase, class I: LT972_09190; fructose-bisphosphate aldolase / 2-amino-3,7-dideoxy-D-threo-hept-6-ulosonate synthase: LT972_11245.
5) Glycerone phosphate <=> D-Glyceraldehyde 3-phosphate. Reaction R01015 (tpiA), as in step 1 of module M00002.
6) D-Glyceraldehyde 3-phosphate <=> 3-Phospho-D-glyceroyl phosphate. Reaction R01061 (LT972_12455), as in step 2 of module M00002. Alternatively: Reaction R01063 (LT972_12455), as in step 2 of module M00002.
7) 3-Phospho-D-glyceroyl phosphate <=> 3-Phospho-D-glycerate. Reaction R01512 (pgk), as in step 3 of module M00002.
8) 3-Phospho-D-glycerate <=> 2-Phospho-D-glycerate. Reaction R01518 (gpmI), as in step 4 of module M00002.
9) 2-Phospho-D-glycerate <=> Phosphoenolpyruvate. Reaction R00658 (eno), as in step 5 of module M00002.
10) Phosphoenolpyruvate => Pyruvate. Reaction R00200 (pyk), as in step 6 of module M00002.

[Reductive pentose phosphate cycle (Calvin cycle) (module M00165, partly present)]
1) CO2 + D-Ribulose 1,5-bisphosphate => 3-Phospho-D-glycerate. D-Ribulose 1,5-bisphosphate + CO2 + H2O <=> 2 3-Phospho-D-glycerate (R00024, EC 4.1.1.39). Catalysed by ribulose-bisphosphate carboxylase large chain: rbcL (LT972_09175).
2) 3-Phospho-D-glycerate <=> 3-Phospho-D-glyceroyl phosphate. Reaction R01512 (pgk), as in step 3 of module M00002.
3) 3-Phospho-D-glyceroyl phosphate <=> D-Glyceraldehyde 3-phosphate. Reaction R01061 (LT972_12455), as in step 2 of module M00002. Alternatively: Reaction R01063 (LT972_12455), as in step 2 of module M00002.
4) D-Glyceraldehyde 3-phosphate <=> Glycerone phosphate. Reaction R01015 (tpiA), as in step 1 of module M00002.
5) D-Glyceraldehyde 3-phosphate + Glycerone phosphate <=> D-Fructose 1,6-bisphosphate. Reaction R01068 (LT972_09190, LT972_11245), as in step 4 of module M00001.
6) D-Fructose 1,6-bisphosphate => D-Fructose 6-phosphate. D-Fructose 1,6-bisphosphate + H2O <=> D-Fructose 6-phosphate + Orthophosphate (R00762, EC 3.1.3.11). Catalysed by fructose-1,6-bisphosphatase I: LT972_09185.
7) D-Fructose 6-phosphate + D-Glyceraldehyde 3-phosphate <=> D-Erythrose 4-phosphate + D-Xylulose 5-phosphate. Reaction R01067. No gene is listed for this step.
8) D-Erythrose 4-phosphate + Glycerone phosphate => Sedoheptulose 1,7-bisphosphate. Sedoheptulose 1,7-bisphosphate <=> Glycerone phosphate + D-Erythrose 4-phosphate (R01829, EC 4.1.2.13). Catalysed by fructose-bisphosphate aldolase, class I: LT972_09190.
9) From the product of step 7: D-Erythrose 4-phosphate + D-Fructose 6-phosphate <=> Sedoheptulose 7-phosphate + D-Glyceraldehyde 3-phosphate. Reaction R08575. No gene is listed for this step.
10) From the product of step 8: Sedoheptulose 1,7-bisphosphate => Sedoheptulose 7-phosphate. Reaction R01845. No gene is listed for this step.
11) Sedoheptulose 7-phosphate + D-Glyceraldehyde 3-phosphate <=> D-Ribose 5-phosphate + D-Xylulose 5-phosphate. Reaction R01641. No gene is listed for this step.
12) D-Ribose 5-phosphate <=> D-Ribulose 5-phosphate (R01056, EC 5.3.1.6). Catalysed by ribose 5-phosphate isomerase A: rpiA (LT972_14525).
13) From the product of step 11: D-Xylulose 5-phosphate <=> D-Ribulose 5-phosphate. Reaction R01529. No gene is listed for this step.
14) D-Ribulose 5-phosphate => D-Ribulose 1,5-bisphosphate. Reaction R01523. No gene is listed for this step.

[Formaldehyde assimilation, serine pathway (module M00346, partly present)]
1) Glycine => L-Serine. 5,10-Methylenetetrahydrofolate + Glycine + H2O <=> Tetrahydrofolate + L-Serine (R00945, EC 2.1.2.1). Catalysed by glycine hydroxymethyltransferase: LT972_04180.
2) L-Serine => Hydroxypyruvate. L-Serine + Glyoxylate <=> Hydroxypyruvate + Glycine (R00588, EC 2.6.1.45). Catalysed by alanine-glyoxylate transaminase / serine-glyoxylate transaminase / serine-pyruvate transaminase: LT972_03840.
3) Hydroxypyruvate => D-Glycerate. Reaction R01388. No gene is listed for this step.
4) D-Glycerate => 2-Phospho-D-glycerate. D-Glycerate + ATP <=> 2-Phospho-D-glycerate + ADP (R08572, EC 2.7.1.165). Catalysed by glycerate 2-kinase: LT972_00865.
5) 2-Phospho-D-glycerate <=> Phosphoenolpyruvate. Reaction R00658 (eno), as in step 5 of module M00002.
6) Phosphoenolpyruvate => Oxaloacetate. Reaction R00345 (LT972_08730), as in step 3 of module M00374.
7) Oxaloacetate <=> (S)-Malate. Reaction R00342 (mdh), as in step 10 of module M00009.
8) (S)-Malate => L-Malyl-CoA. Reaction R01256. No gene is listed for this step.
9) L-Malyl-CoA <=> Glyoxylate. Reaction R00473 (LT972_01030), as in step 5 of module M00012.
10) Glyoxylate => Glycine. Reaction R00588 (LT972_03840), as in step 2 of module M00346.

[Semi-phosphorylative Entner-Doudoroff pathway, gluconate => glycerate-3P (module M00308, partly present)]
1) D-Gluconic acid => 2-Dehydro-3-deoxy-D-gluconate. D-Gluconic acid <=> 2-Dehydro-3-deoxy-D-gluconate + H2O (R01538, EC 4.2.1.140). Catalysed by gluconate/galactonate dehydratase: LT972_10545.
2) 2-Dehydro-3-deoxy-D-gluconate => 2-Dehydro-3-deoxy-6-phospho-D-gluconate. ATP + 2-Dehydro-3-deoxy-D-gluconate <=> ADP + 2-Dehydro-3-deoxy-6-phospho-D-gluconate (R01541, EC 2.7.1.178, 2.7.1.45). Catalysed by 2-dehydro-3-deoxygluconokinase: LT972_12065.
3) 2-Dehydro-3-deoxy-6-phospho-D-gluconate <=> D-Glyceraldehyde 3-phosphate + Pyruvate. Reaction R05605. No gene is listed for this step.
4) D-Glyceraldehyde 3-phosphate <=> 3-Phospho-D-glyceroyl phosphate. Reaction R01061 (LT972_12455), as in step 2 of module M00002. Alternatively: Reaction R01063 (LT972_12455), as in step 2 of module M00002.
5) 3-Phospho-D-glyceroyl phosphate <=> 3-Phospho-D-glycerate. Reaction R01512 (pgk), as in step 3 of module M00002.

[Semi-phosphorylative Entner-Doudoroff pathway, gluconate/galactonate => glycerate-3P (module M00633, partly present)]
1) D-Gluconic acid => 2-Dehydro-3-deoxy-D-gluconate. Reaction R01538 (LT972_10545), as in step 1 of module M00308.
2) 2-Dehydro-3-deoxy-D-gluconate => 2-Dehydro-3-deoxy-6-phospho-D-gluconate. Reaction R01541 (LT972_12065), as in step 2 of module M00308.
3) 2-Dehydro-3-deoxy-6-phospho-D-gluconate <=> D-Glyceraldehyde 3-phosphate + Pyruvate. Reaction R05605. No gene is listed for this step.
4) New starting compound: D-Galactonate => 2-Dehydro-3-deoxy-D-galactonate. D-Galactonate <=> 2-Dehydro-3-deoxy-D-galactonate + H2O (R03033, EC 4.2.1.140). Catalysed by gluconate/galactonate dehydratase: LT972_10545.
5) 2-Dehydro-3-deoxy-D-galactonate => 2-Dehydro-3-deoxy-6-phospho-D-galactonate. Reaction R03387. No gene is listed for this step.
6) 2-Dehydro-3-deoxy-6-phospho-D-galactonate => D-Glyceraldehyde 3-phosphate. Reaction R01064. No gene is listed for this step.
7) D-Glyceraldehyde 3-phosphate => 3-Phospho-D-glycerate. D-Glyceraldehyde 3-phosphate + NADP+ + H2O <=> 3-Phospho-D-glycerate + NADPH + H+ (R01058, EC 1.2.1.90). Catalysed by glyceraldehyde-3-phosphate dehydrogenase [NAD(P)+]: LT972_07680. Alternatively: D-Glyceraldehyde 3-phosphate + NAD+ + H2O <=> 3-Phospho-D-glycerate + NADH + H+ (R10860, EC 1.2.1.90). Catalysed by glyceraldehyde-3-phosphate dehydrogenase [NAD(P)+]: LT972_07680.

[Pentose phosphate pathway, oxidative phase, glucose-6P => ribulose-5P (module M00006, partly present)]
1) beta-D-Glucose 6-phosphate => D-Glucono-1,5-lactone 6-phosphate. beta-D-Glucose 6-phosphate + NAD+ <=> D-Glucono-1,5-lactone 6-phosphate + NADH + H+ (R10907, EC 1.1.1.388). Catalysed by NAD+ dependent glucose-6-phosphate dehydrogenase: LT972_12330.
2) D-Glucono-1,5-lactone 6-phosphate => 6-Phospho-D-gluconate. Reaction R02035. No gene is listed for this step.
3) 6-Phospho-D-gluconate => D-Ribulose 5-phosphate. 6-Phospho-D-gluconate + NADP+ <=> D-Ribulose 5-phosphate + CO2 + NADPH + H+ (R01528, EC 1.1.1.44). Catalysed by 6-phosphogluconate dehydrogenase: LT972_13100. Alternatively: 6-Phospho-D-gluconate + NAD+ <=> D-Ribulose 5-phosphate + CO2 + NADH + H+ (R10221, EC 1.1.1.343). Catalysed by 6-phosphogluconate dehydrogenase: LT972_13100.

[Serine biosynthesis, glycerate-3P => serine (module M00020, partly present)]
1) 3-Phospho-D-glycerate => 3-Phosphonooxypyruvate. 3-Phospho-D-glycerate + NAD+ <=> 3-Phosphonooxypyruvate + NADH + H+ (R01513, EC 1.1.1.95). Catalysed by D-3-phosphoglycerate dehydrogenase / 2-oxoglutarate reductase: serA (LT972_14125).
2) 3-Phosphonooxypyruvate => O-Phospho-L-serine. Reaction R04173. No gene is listed for this step.
3) O-Phospho-L-serine => L-Serine. O-Phospho-L-serine + H2O <=> L-Serine + Orthophosphate (R00582, EC 3.1.3.3). Catalysed by phosphoserine phosphatase: serB (LT972_14110).

[Further reactions]
Acetyl-CoA => Malonyl-CoA. ATP + Acetyl-CoA + HCO3- <=> ADP + Orthophosphate + Malonyl-CoA (R00742, EC 6.4.1.2). Catalysed by acetyl-CoA/propionyl-CoA/long-chain acyl-CoA carboxylase, biotin carboxylase, biotin carboxyl carrier protein: LT972_03630; acetyl-CoA/propionyl-CoA carboxylase carboxyl transferase subunit: LT972_03620; acetyl-CoA/propionyl-CoA carboxylase, PccX subunit: LT972_03625.
(R)-3-Hydroxybutanoyl-CoA <=> Crotonoyl-CoA. (R)-3-Hydroxybutanoyl-CoA <=> Crotonoyl-CoA + H2O (R03027, EC 4.2.1.55). Catalysed by 3-hydroxybutyryl-CoA dehydratase: LT972_05915.
(2S)-Ethylmalonyl-CoA <=> (2R)-Ethylmalonyl-CoA (R09979, EC 5.1.99.1). Catalysed by methylmalonyl-CoA/ethylmalonyl-CoA epimerase: mce, LT972_12140.
D-Ribulose 1,5-bisphosphate => 2-Phosphoglycolate + 3-Phospho-D-glycerate. D-Ribulose 1,5-bisphosphate + Oxygen <=> 3-Phospho-D-glycerate + 2-Phosphoglycolate (R03140, EC 4.1.1.39). Catalysed by ribulose-bisphosphate carboxylase large chain: rbcL.
Glyoxylate + L-Glutamate => 2-Oxoglutarate + Glycine. Glycine + 2-Oxoglutarate <=> Glyoxylate + L-Glutamate (R00372, EC 2.6.1.44). Catalysed by alanine-glyoxylate transaminase / serine-glyoxylate transaminase / serine-pyruvate transaminase: LT972_03840.
Glyoxylate => Glycine. L-Alanine + Glyoxylate <=> Pyruvate + Glycine (R00369, EC 2.6.1.44). Catalysed by alanine-glyoxylate transaminase / serine-glyoxylate transaminase / serine-pyruvate transaminase: LT972_03840.
5-Formyl-5,6,7,8-tetrahydromethanopterin <=> 5,10-Methenyltetrahydromethanopterin. 5,10-Methenyltetrahydromethanopterin + H2O <=> 5-Formyl-5,6,7,8-tetrahydromethanopterin + H+ (R03464, EC 3.5.4.27). Catalysed by methenyltetrahydromethanopterin cyclohydrolase: mch (LT972_03110).
5,10-Methylenetetrahydromethanopterin => 5-Methyl-5,6,7,8-tetrahydromethanopterin. 5,10-Methylenetetrahydromethanopterin + Reduced coenzyme F420 <=> 5-Methyl-5,6,7,8-tetrahydromethanopterin + Coenzyme F420 (R04464, EC 1.5.98.2). Catalysed by 5,10-methylenetetrahydromethanopterin reductase: LT972_12970.
Acetate => Acetyl-CoA. ATP + Acetate + CoA <=> AMP + Diphosphate + Acetyl-CoA (R00235, EC 6.2.1.1). Catalysed by acetyl-CoA synthetase: acs (LT972_07295), acs (LT972_07305), acs (LT972_09350), LT972_10385, LT972_12220.
10-Formyltetrahydrofolate => 5,10-Methenyltetrahydrofolate. 5,10-Methenyltetrahydrofolate + H2O <=> 10-Formyltetrahydrofolate + H+ (R01655, EC 3.5.4.9). Catalysed by methylenetetrahydrofolate dehydrogenase (NADP+) / methenyltetrahydrofolate cyclohydrolase: LT972_04185.
5,10-Methenyltetrahydrofolate => 5,10-Methylenetetrahydrofolate. 5,10-Methylenetetrahydrofolate + NADP+ <=> 5,10-Methenyltetrahydrofolate + NADPH (R01220, EC 1.5.1.5). Catalysed by methylenetetrahydrofolate dehydrogenase (NADP+) / methenyltetrahydrofolate cyclohydrolase: LT972_04185.
(S)-Malate <=> Pyruvate + CO2. (S)-Malate + NADP+ <=> Pyruvate + CO2 + NADPH + H+ (R00216, EC 1.1.1.40). Catalysed by malate dehydrogenase (oxaloacetate-decarboxylating)(NADP+): LT972_03340.
D-Ribose 5-phosphate <=> 5-Phospho-alpha-D-ribose 1-diphosphate. ATP + D-Ribose 5-phosphate <=> AMP + 5-Phospho-alpha-D-ribose 1-diphosphate (R01049, EC 2.7.6.1). Catalysed by ribose-phosphate pyrophosphokinase: prs (LT972_00350).
2-Oxoglutarate <=> L-Glutamate. L-Glutamate + NADP+ + H2O <=> 2-Oxoglutarate + Ammonia + NADPH + H+ (R00248, EC 1.4.1.3). Catalysed by glutamate dehydrogenase (NAD(P)+): LT972_08980, LT972_09480, LT972_12175.
(Z)-But-2-ene-1,2,3-tricarboxylate <=> (2S,3R)-3-Hydroxybutane-1,2,3-tricarboxylate. (2S,3R)-3-Hydroxybutane-1,2,3-tricarboxylate <=> (Z)-But-2-ene-1,2,3-tricarboxylate + H2O (R04425, EC 4.2.1.99). Catalysed by aconitate hydratase A / 2-methylisocitrate dehydratase: LT972_13035.
Pyruvate => Acetyl-CoA. Pyruvate + CoA + NAD+ <=> Acetyl-CoA + CO2 + NADH + H+ (R00209, EC 1.2.1.104). Catalysed by pyruvate dehydrogenase E1 component subunit alpha: pdhA (LT972_01775), pdhA (LT972_13430); pyruvate dehydrogenase E1 component subunit beta: LT972_13435; dihydrolipoyl dehydrogenase: lpdA; pyruvate dehydrogenase E2 component (dihydrolipoyllysine-residue acetyltransferase): LT972_13440.
(S)-3-Hydroxybutanoyl-CoA <=> Acetoacetyl-CoA. (S)-3-Hydroxybutanoyl-CoA + NADP+ <=> Acetoacetyl-CoA + NADPH + H+ (R01976, EC 1.1.1.157). Catalysed by 3-hydroxybutyryl-CoA dehydrogenase: LT972_08965, LT972_09200.
2-Oxoglutarate => Succinyl-CoA. 2-Oxoglutarate + CoA + NAD+ <=> Succinyl-CoA + CO2 + NADH + H+ (R08549, EC 1.2.1.105). Catalysed by dihydrolipoyl dehydrogenase: lpdA.
alpha-D-Glucose 6-phosphate <=> beta-D-Fructose 6-phosphate (R02740, EC 5.3.1.9). Catalysed by glucose-6-phosphate isomerase: LT972_01480.
L-Serine => Ammonia + Pyruvate. L-Serine <=> Pyruvate + Ammonia (R00220, EC 4.3.1.19). Catalysed by threonine dehydratase: ilvA (LT972_00975).
Links beta-D-Glucose and D-Glucono-1,5-lactone. beta-D-Glucose + NAD+ <=> D-Glucono-1,5-lactone + NADH + H+ (R01520, EC 1.1.1.47). Catalysed by glucose 1-dehydrogenase: LT972_05955.
Links beta-D-Glucose and D-Glucono-1,5-lactone. beta-D-Glucose + NADP+ <=> D-Glucono-1,5-lactone + NADPH + H+ (R01521, EC 1.1.1.47). Catalysed by glucose 1-dehydrogenase: LT972_05955.

[Other genes on the map]
LT972_10525: glucose 1-dehydrogenase [K22969; EC 1.1.1.47]

[Modules complete in this genome]
Cysteine biosynthesis, serine => cysteine (M00021)
Citrate cycle, first carbon oxidation, oxaloacetate => 2-oxoglutarate (M00010)
Citrate cycle, second carbon oxidation, 2-oxoglutarate => oxaloacetate (M00011)
Glyoxylate cycle (M00012)
Glycolysis, core module involving three-carbon compounds (M00002)
PRPP biosynthesis, ribose-5P => PRPP (M00005)
Citrate cycle (TCA cycle, Krebs cycle) (M00009)
Propanoyl-CoA metabolism, propanoyl-CoA => succinyl-CoA (M00741)
Glycine cleavage system (M00621)
CAM (Crassulacean acid metabolism), dark (M00168)
Pyruvate oxidation, pyruvate => acetyl-CoA (M00307)
